Pentose and glucuronate interconversions in an organism or community that the file does not name
Subsystem of Pseudomonas_A_stutzeri_MAG_01_testmultiplegenomes (TheMEMOLab/SalmonMicrobialGenomeAtlas_SMGA), a genome-scale metabolic model of an organism or community that the file does not name. It holds 3 reactions and 3 genes.
The model file names no subsystems; reactions are grouped by the subsystem or pathway that their identifiers have in BiGG, VMH, KEGG or MetaCyc, so a group may be only a fragment of its pathway.

1. 2 5 dioxopentanoate NADP plus 5 oxidoreductase (R_rxn00196), EC 1.2.1.26, 1.2.1.3
   H2O + NADP+ + 2 5 Dioxopentanoate -> 2 H+ + NADPH + 2-Oxoglutarate  (cytosol)
   Genes: Pseudomonas_A_stutzeri_MAG_01__testmultiplegenomes.RAST.CDS.508

2. UTP alpha D glucose 1 phosphate uridylyltransferase (R_rxn00213), EC 2.7.7.9
   UTP + D-Glucose 1-phosphate -> Diphosphate + UDPglucose  (cytosol)
   Genes: Pseudomonas_A_stutzeri_MAG_01__testmultiplegenomes.RAST.CDS.360

3. ATP D xylulose 5 phosphotransferase (R_rxn01199), EC 2.7.1.17
   ATP + D-Xylulose -> H+ + ADP + D-Xylulose 5-phosphate  (cytosol)
   Genes: Pseudomonas_A_stutzeri_MAG_01__testmultiplegenomes.RAST.CDS.1230

Genes: Pseudomonas_A_stutzeri_MAG_01__testmultiplegenomes.RAST.CDS.508, Pseudomonas_A_stutzeri_MAG_01__testmultiplegenomes.RAST.CDS.360, Pseudomonas_A_stutzeri_MAG_01__testmultiplegenomes.RAST.CDS.1230